Cardiolipin Biosynthesis CL(20:2(11Z,14Z)/18:1(9Z)/18:0/16:0) (PW242288)

Organism: Homo sapiens
Category: Metabolic

Description
Cardiolipin (CL) is an important component of the inner mitochondrial membrane where it constitutes about 20% of the total lipid composition. It is essential for the optimal function of numerous enzymes that are involved in mitochondrial energy metabolism (Wikipedia). Cardiolipin biosynthesis occurs mainly in the mitochondria, but there also exists an alternative synthesis route for CDP-diacylglycerol that takes place in the endoplasmic reticulum. This second route may supplement this pathway. All membrane-localized enzymes are coloured dark green in the image. First, dihydroxyacetone phosphate (or glycerone phosphate) from glycolysis is used by the cytosolic enzyme glycerol-3-phosphate dehydrogenase [NAD(+)] to synthesize sn-glycerol 3-phosphate. Second, the mitochondrial outer membrane enzyme glycerol-3-phosphate acyltransferase esterifies an acyl-group to the sn-1 position of sn-glycerol 3-phosphate to form 1-acyl-sn-glycerol 3-phosphate (lysophosphatidic acid or LPA). Third, the enzyme 1-acyl-sn-glycerol-3-phosphate acyltransferase converts LPA into phosphatidic acid (PA or 1,2-diacyl-sn-glycerol 3-phosphate) by esterifying an acyl-group to the sn-2 position of the glycerol backbone. PA is then transferred to the inner mitochondrial membrane to continue cardiolipin synthesis. Fourth, magnesium-dependent phosphatidate cytidylyltransferase catalyzes the conversion of PA into CDP-diacylglycerol. Fifth, CDP-diacylglycerol--glycerol-3-phosphate 3-phosphatidyltransferase synthesizes phosphatidylglycerophosphate (PGP). Sixth, phosphatidylglycerophosphatase and protein-tyrosine phosphatase dephosphorylates PGP to form phosphatidylglycerol (PG). Last, cardiolipin synthase catalyzes the synthesis of cardiolipin by transferring a phosphatidyl group from a second CDP-diacylglycerol to PG. It requires a divalent metal cation cofactor.

Proteins
Glycerol-3-phosphate dehydrogenase [NAD(+)], cytoplasmic (GPD1, P21695); 1-Acyl-sn-glycerol-3-phosphate acyltransferase epsilon (AGPAT5, Q9NUQ2); Phosphatidate cytidylyltransferase 2 (CDS2, O95674); CDP-diacylglycerol--glycerol-3-phosphate 3-phosphatidyltransferase, mitochondrial (PGS1, Q32NB8); Phosphatidylglycerophosphatase and protein-tyrosine phosphatase 1 (PTPMT1, Q8WUK0); Cardiolipin synthase (CRLS1, Q9UJA2); Glycerol-3-phosphate acyltransferase

Genes in the diagram
GPAM

Metabolites
CDP-DG(18:0/16:0); Coenzyme A; Cytidine monophosphate; Cytidine triphosphate; Dihydroxyacetone phosphate; Eicosadienoyl-CoA; Glycerol 3-phosphate; Hydrogen Ion; LysoPA(20:2(11Z,14Z)/0:0); NAD; NADH; Oleoyl-CoA; PA(20:2(11Z,14Z)/18:1(9Z)); PG(16:0/16:0); Phosphate; Pyrophosphate; Water

Reactions among these elements
1. Dihydroxyacetone phosphate + NADH => Glycerol 3-phosphate + NAD; catalyst: Glycerol-3-phosphate dehydrogenase [NAD(+)], cytoplasmic (GPD1)
2. Eicosadienoyl-CoA + Glycerol 3-phosphate => Coenzyme A + LysoPA(20:2(11Z,14Z)/0:0); catalyst: Glycerol-3-phosphate acyltransferase (GPAM)

References
PMID 16678169, PMID 21173190, PMID 22409430, PMID 18238778, PMID 16460752